Pyrimidine metabolism - Blochmannia endosymbiont of Polyrhachis (Hedomyrma) turneri 675
KEGG pathway bed00240
Organism: Blochmannia endosymbiont of Polyrhachis (Hedomyrma) turneri 675 (Prokaryotes > Bacteria > Enterobacteria > Blochmanniella)
Projected from a reference pathway through KEGG orthologs, so not all of it need apply to this organism.
Class: Metabolism > Nucleotide metabolism

## Pyrimidine ribonucleotide biosynthesis, UMP => UDP/UTP,CDP/CTP (module M00052, complete in this genome)
(1) UMP <=> UDP. ATP + UMP <=> ADP + UDP (R00158, EC 2.7.4.22). Catalysed by uridylate kinase: pyrH (BTURN675_282).
(2) UDP <=> UTP. ATP + UDP <=> ADP + UTP (R00156, EC 2.7.4.6). Catalysed by nucleoside-diphosphate kinase: ndk (BTURN675_531).
(3) UTP => CTP. ATP + UTP + Ammonia <=> ADP + Orthophosphate + CTP (R00571, EC 6.3.4.2). Catalysed by CTP synthase: pyrG (BTURN675_151). Alternatively: ATP + UTP + L-Glutamine + H2O <=> ADP + Orthophosphate + CTP + L-Glutamate (R00573, EC 6.3.4.2). Catalysed by CTP synthase: pyrG.
(4) CTP <=> CDP. ATP + CDP <=> ADP + CTP (R00570, EC 2.7.4.6). Catalysed by nucleoside-diphosphate kinase: ndk.

## Deoxyribonucleotide biosynthesis, ADP/GDP/CDP/UDP => dATP/dGTP/dCTP/dUTP (module M00053, complete in this genome)
(1) ADP => dADP. dADP + Thioredoxin disulfide + H2O <=> Thioredoxin + ADP (R02017, EC 1.17.4.1). Catalysed by ribonucleoside-diphosphate reductase alpha chain: nrdA (BTURN675_472); ribonucleoside-diphosphate reductase beta chain: nrdB (BTURN675_473).
(2) dADP => dATP. ATP + dADP <=> ADP + dATP (R01137, EC 2.7.4.6). Catalysed by nucleoside-diphosphate kinase: ndk.
(3) New starting compound: GDP => dGDP. dGDP + Thioredoxin disulfide + H2O <=> GDP + Thioredoxin (R02019, EC 1.17.4.1). Catalysed by ribonucleoside-diphosphate reductase alpha chain: nrdA; ribonucleoside-diphosphate reductase beta chain: nrdB.
(4) dGDP => dGTP. ATP + dGDP <=> ADP + dGTP (R01857, EC 2.7.4.6). Catalysed by nucleoside-diphosphate kinase: ndk.
(5) New starting compound: CDP => dCDP. dCDP + Thioredoxin disulfide + H2O <=> Thioredoxin + CDP (R02024, EC 1.17.4.1). Catalysed by ribonucleoside-diphosphate reductase alpha chain: nrdA; ribonucleoside-diphosphate reductase beta chain: nrdB.
(6) dCDP <=> dCTP. ATP + dCDP <=> ADP + dCTP (R02326, EC 2.7.4.6). Catalysed by nucleoside-diphosphate kinase: ndk.
(7) New starting compound: UDP => dUDP. dUDP + Thioredoxin disulfide + H2O <=> Thioredoxin + UDP (R02018, EC 1.17.4.1). Catalysed by ribonucleoside-diphosphate reductase alpha chain: nrdA; ribonucleoside-diphosphate reductase beta chain: nrdB.
(8) dUDP <=> dUTP. ATP + dUDP <=> ADP + dUTP (R02331, EC 2.7.4.6). Catalysed by nucleoside-diphosphate kinase: ndk.

## Pyrimidine deoxyribonucleotide biosynthesis, UDP => dTTP (module M00938, partly present)
(1) UDP => dUDP. Reaction R02018 (nrdA, nrdB), as in step 7 of module M00053.
(2) dUDP <=> dUTP. Reaction R02331 (ndk), as in step 8 of module M00053.
(3) dUTP => dUMP. dUTP + H2O <=> dUMP + Diphosphate (R02100, EC 3.6.1.23). Catalysed by dUTP diphosphatase: dut (BTURN675_615).
(4) dUMP => dTMP. Reaction R02101 or R06613. No gene is listed for this step.
(5) dTMP => dTDP. ATP + dTMP <=> ADP + dTDP (R02094, EC 2.7.4.9). Catalysed by dTMP kinase: tmk (BTURN675_390).
(6) dTDP <=> dTTP. ATP + dTDP <=> ADP + dTTP (R02093, EC 2.7.4.6). Catalysed by nucleoside-diphosphate kinase: ndk.

## Further reactions
- L-Glutamine => Carbamoyl phosphate. 2 ATP + L-Glutamine + HCO3- + H2O <=> 2 ADP + Orthophosphate + L-Glutamate + Carbamoyl phosphate (R00575, EC 6.3.5.5). Catalysed by carbamoyl-phosphate synthase large subunit: carB (BTURN675_117); carbamoyl-phosphate synthase small subunit: carA (BTURN675_116).
- Uracil => UMP. UMP + Diphosphate <=> Uracil + 5-Phospho-alpha-D-ribose 1-diphosphate (R00966, EC 2.4.2.9). Catalysed by uracil phosphoribosyltransferase: upp (BTURN675_516).
- Uridine <=> Uracil. Uridine + Orthophosphate <=> Uracil + alpha-D-Ribose 1-phosphate (R01876, EC 2.4.2.3). Catalysed by uridine phosphorylase: udp (BTURN675_627).
- dUMP => dUDP. ATP + dUMP <=> ADP + dUDP (R02098, EC 2.7.4.9). Catalysed by dTMP kinase: tmk.
- Deoxyuridine => dUMP. ATP + Deoxyuridine <=> ADP + dUMP (R02099, EC 2.7.1.21). Catalysed by thymidine kinase: tdk (BTURN675_423).
- Deoxyuridine <=> Uracil. Deoxyuridine + Orthophosphate <=> Uracil + 2-Deoxy-D-ribose 1-phosphate (R02484, EC 2.4.2.3). Catalysed by uridine phosphorylase: udp.
- Thymidine => dTMP. ATP + Thymidine <=> ADP + dTMP (R01567, EC 2.7.1.21). Catalysed by thymidine kinase: tdk.
- 2'-Deoxy-5-hydroxymethylcytidine-5'-diphosphate => 2'-Deoxy-5-hydroxymethylcytidine-5'-triphosphate. 2'-Deoxy-5-hydroxymethylcytidine-5'-diphosphate + ATP <=> 2'-Deoxy-5-hydroxymethylcytidine-5'-triphosphate + ADP (R00139, EC 2.7.4.6). Catalysed by nucleoside-diphosphate kinase: ndk.

## Compounds on the reference map, across all species
UDP; DNA; RNA; CMP; CTP; L-Glutamine; UTP; Urea; beta-Alanine; UMP; Uracil; CDP; 5-Phospho-alpha-D-ribose 1-diphosphate; Carbamoyl phosphate; Thymine; Thymidine; 3-Oxopropanoate; dCMP; Orotate; Uridine; (S)-Dihydroorotate; dTDP; dTMP; dUMP; Cytosine; Malonate; 5,6-Dihydrouracil; N-Carbamoyl-L-aspartate; dCTP; dTTP; dUTP; Cytidine; Deoxyuridine; 2-Deoxy-D-ribose 1-phosphate; dCDP; Barbiturate; Deoxycytidine; 3',5'-Cyclic CMP; 3-Hydroxypropanoate; Orotidine 5'-phosphate; Pseudouridine 5'-phosphate; (R)-3-Amino-2-methylpropanoate; dUDP; 3'-UMP; Carbamate; Pseudouridine; Methylmalonate; 2',3'-Cyclic CMP; 2',3'-Cyclic UMP; 5-Methylcytosine; 3-Ureidopropionate; 5-Hydroxymethyldeoxycytidylate; 5-Methylbarbiturate; 3'-CMP; P1,P4-Bis(5'-uridyl) tetraphosphate; 2'-Deoxy-5-hydroxymethylcytidine-5'-diphosphate; 2'-Deoxy-5-hydroxymethylcytidine-5'-triphosphate; 3-Oxo-3-ureidopropanoate; (Z)-3-Ureidoacrylate peracid; (Z)-3-Peroxyaminoacrylate; Aminoacrylate; Ureidoacrylate; 3-Oxo-3-ureidoisobutyrate; (R)-5,6-Dihydrothymine; (R)-3-Ureidoisobutyrate; 3',5'-Cyclic UMP

## Modules complete in this genome
- Pyrimidine ribonucleotide biosynthesis, UMP => UDP/UTP,CDP/CTP (M00052)
- Deoxyribonucleotide biosynthesis, ADP/GDP/CDP/UDP => dATP/dGTP/dCTP/dUTP (M00053)

## Related pathways
- Pentose phosphate pathway; Arginine biosynthesis; Alanine, aspartate and glutamate metabolism; Valine, leucine and isoleucine degradation
